Veillonella sp. 3_1_44 (cgj-tang/MAMBO_MCMC_run): Membrane Lipid Metabolism
Organism: Veillonella sp.
11 reactions and 5 genes.
The model file names no subsystems; reactions are grouped by the subsystem or pathway that their identifiers have in BiGG, VMH, KEGG or MetaCyc, so a group may be only a fragment of its pathway.

- 2 Acetyl-CoA ⇌ Acetoacetyl-CoA + CoA in the cytosol. acetyl-CoA C-acetyltransferase (EC 2.3.1.9), encoded by 0000000.0.peg.52 or 0000000.0.peg.52.
- Acetyl-CoA + Butanoyl-CoA ⇌ 3-Oxohexanoyl-CoA + CoA in the cytosol. acetyl-CoA C-acyltransferase (butanoyl-CoA) (r) (EC 2.3.1.16), encoded by 0000000.0.peg.52 or 0000000.0.peg.52.
- Acetyl-CoA + Hexanoyl-CoA (n-C6:0CoA) ⇌ 3-Oxooctanoyl-CoA + CoA in the cytosol. acetyl-CoA C-acyltransferase (hexanoyl-CoA) (r) (EC 2.3.1.16), encoded by 0000000.0.peg.52.
- Acetyl-CoA + Octanoyl-CoA (n-C8:0CoA) ⇌ 3-Oxodecanoyl-CoA + CoA in the cytosol. acetyl-CoA C-acyltransferase (octanoyl-CoA) (r) (EC 2.3.1.16), encoded by 0000000.0.peg.52.
- Acetyl-CoA + Decanoyl-CoA (n-C10:0CoA) ⇌ 3-Oxododecanoyl-CoA + CoA in the cytosol. acetyl-CoA C-acyltransferase (decanoyl-CoA) (r) (EC 2.3.1.16), encoded by 0000000.0.peg.52.
- Acetyl-CoA + Dodecanoyl-CoA (n-C12:0CoA) ⇌ 3-Oxotetradecanoyl-CoA + CoA in the cytosol. acetyl-CoA C-acyltransferase (dodecanoyl-CoA) (r) (EC 2.3.1.16), encoded by 0000000.0.peg.52.
- Acetyl-CoA + Tetradecanoyl-CoA (n-C14:0CoA) ⇌ 3-oxopalmitoyl-CoA(4-) + CoA in the cytosol. acetyl-CoA C-acyltransferase (tetradecanoyl-CoA) (r) (EC 2.3.1.16), encoded by 0000000.0.peg.52.
- Acetyl-CoA + ATP + Bicarbonate → ADP + H+ + Malonyl-CoA + phosphate in the cytosol. acetyl-CoA carboxylase (EC 6.4.1.2), encoded by 0000000.0.peg.635.
- acyl carrier protein + Malonyl-CoA ⇌ CoA + Malonyl-[acyl-carrier protein] in the cytosol. Malonyl-CoA-ACP transacylase (EC 2.3.1.85), encoded by 0000000.0.peg.98.
- Acetyl-ACP + H+ + Malonyl-[acyl-carrier protein] → acyl carrier protein + Acetoacetyl-ACP + CO2 in the cytosol. beta-ketoacyl-ACP synthase (EC 2.3.1.41), encoded by 0000000.0.peg.102 and 0000000.0.peg.96.
- acyl carrier protein + Acetyl-CoA ⇌ Acetyl-ACP + CoA in the cytosol. Acetyl-CoA ACP transacylase (EC 2.3.1.38), encoded by 0000000.0.peg.102 and 0000000.0.peg.96.